De Novo Triacylglycerol Biosynthesis TG(i-20:0/15:0/i-22:0) (SMP0039980, PW040884)

Organism: Homo sapiens
Category: Metabolic

Description:
A triglyceride (TG, triacylglycerol, TAG, or triacylglyceride) is an ester derived from glycerol and three fatty acids. Triglycerides are the main constituents of body fat in humans and other animals, as well as vegetable fat. They are also present in the blood to enable the bidirectional transference of adipose fat and blood glucose from the liver, and are a major component of human skin oils. (Wikipedia) De novo biosynthesis of triglycerides is also known as the phosphatidic acid pathway, and it is mainly associated with the liver and adipose tissue. All membrane-localized enzymes are coloured dark green in the image. First, dihydroxyacetone phosphate (or glycerone phosphate) from glycolysis is used by the cytosolic enzyme glycerol-3-phosphate dehydrogenase [NAD(+)] to synthesize sn-glycerol 3-phosphate. Second, the mitochondrial outer membrane enzyme glycerol-3-phosphate acyltransferase esterifies an acyl-group to the sn-1 position of sn-glycerol 3-phosphate to form 1-acyl-sn-glycerol 3-phosphate (lysophosphatidic acid or LPA). The next three steps are localized to the endoplasmic reticulum membrane. The enzyme 1-acyl-sn-glycerol-3-phosphate acyltransferase converts LPA into phosphatidic acid (1,2-diacyl-sn-glycerol 3-phosphate) by esterifying an acyl-group to the sn-2 position of the glycerol backbone. Next, magnesium-dependent phosphatidate phosphatase catalyzes the conversion of phosphatidic acid into diacylglycerol. Last, the enzyme diacylglycerol O-acyltransferase synthesizes triacylglycerol from diacylglycerol and a fatty acyl-CoA.

Reactions:
1. NADH + Dihydroxyacetone phosphate + Hydrogen Ion => NAD + Glycerol 3-phosphate; enzyme: Glycerol-3-phosphate dehydrogenase [NAD(+)], cytoplasmic (GPD1)
2. Isoeicosanoyl-CoA + Glycerol 3-phosphate => Coenzyme A + LPA(i-20:0/0:0); enzyme: Glycerol-3-phosphate acyltransferase 1, mitochondrial (GPAM)
3. LPA(i-20:0/0:0) + Pentadecanoyl-CoA => Coenzyme A + PA(i-20:0/15:0); enzyme: 1-acyl-sn-glycerol-3-phosphate acyltransferase alpha (AGPAT1)
4. Water + PA(i-20:0/15:0) => DG(i-20:0/15:0/0:0) + Phosphate; enzyme: Phosphatidate phosphatase LPIN1 (LPIN1)
5. DG(i-20:0/15:0/0:0) + Isodocosanoyl-CoA => Coenzyme A + TG(i-20:0/15:0/i-22:0); enzyme: Diacylglycerol O-acyltransferase 1 (DGAT1)

Linked pathways:
Glycolysis via Dihydroxyacetone phosphate

Proteins:
Glycerol-3-phosphate acyltransferase 1, mitochondrial (GPAM, Q9HCL2); Glycerol-3-phosphate dehydrogenase [NAD(+)], cytoplasmic (GPD1, P21695); 1-acyl-sn-glycerol-3-phosphate acyltransferase alpha (AGPAT1, Q99943); Diacylglycerol O-acyltransferase 1 (DGAT1, O75907); Phosphatidate phosphatase LPIN1 (LPIN1, Q14693)

Metabolites:
Coenzyme A; DG(i-20:0/15:0/0:0); Dihydroxyacetone phosphate; Glycerol 3-phosphate; Hydrogen Ion; Isodocosanoyl-CoA; Isoeicosanoyl-CoA; LPA(i-20:0/0:0); NAD; NADH; PA(i-20:0/15:0); Pentadecanoyl-CoA; Phosphate; TG(i-20:0/15:0/i-22:0); Water

References:
PMID 18238778, PMID 21873652, PMID 16214399, PMID 8944226, PMID 24549054, PMID 7772607, PMID 14702039, PMID 17974005